Cardiolipin Biosynthesis CL(18:1(9Z)/18:1(9Z)/18:1(9Z)/22:5(7Z,10Z,13Z,16Z,19Z)) (SMP0070941, PW071957)

Organism: Mus musculus
Category: Metabolic

Reactions and transport
1. NADH + Dihydroxyacetone phosphate + Hydrogen Ion => NAD + Glycerol 3-phosphate; enzyme: Glycerol-3-phosphate dehydrogenase [NAD(+)], cytoplasmic (Gpd1)
2. Oleoyl-CoA + Glycerol 3-phosphate => Coenzyme A + LPA(18:1(9Z)/0:0); enzyme: Glycerol-3-phosphate acyltransferase 1, mitochondrial (Gpam)
3. LPA(18:1(9Z)/0:0) + Oleoyl-CoA => Coenzyme A + PA(18:1(9Z)/18:1(9Z)); enzyme: 1-acyl-sn-glycerol-3-phosphate acyltransferase epsilon (Agpat5)
4. Transport: PA(18:1(9Z)/18:1(9Z)) [Mitochondrial Outer Membrane] => PA(18:1(9Z)/18:1(9Z)) [Mitochondrial Inner Membrane]
5. Cytidine triphosphate + PA(18:1(9Z)/18:1(9Z)) => CDP-DG(18:1(9Z)/18:1(9Z)) + Pyrophosphate; enzyme: Phosphatidate cytidylyltransferase 2 (Cds2); EC 2.7.7.41
6. CDP-DG(18:1(9Z)/18:1(9Z)) + Glycerol 3-phosphate => Cytidine monophosphate + PGP(18:1(9Z)/18:1(9Z)); enzyme: CDP-diacylglycerol--glycerol-3-phosphate 3-phosphatidyltransferase, mitochondrial (Pgs1); EC 2.7.8.5
7. Water + PGP(18:1(9Z)/18:1(9Z)) => PG(18:1(9Z)/18:1(9Z)) + Phosphate; enzyme: Phosphatidylglycerophosphatase and protein-tyrosine phosphatase 1 (Ptpmt1)
8. PG(18:1(9Z)/18:1(9Z)) + CDP-DG(18:1(9Z)/22:5(7Z,10Z,13Z,16Z,19Z)) => Cytidine monophosphate + CL(18:1(9Z)/18:1(9Z)/18:1(9Z)/22:5(7Z,10Z,13Z,16Z,19Z)); enzyme: Cardiolipin synthase (CMP-forming) (Crls1)

Linked pathways
Glycolysis via Dihydroxyacetone phosphate

Proteins
Glycerol-3-phosphate acyltransferase 1, mitochondrial (Gpam, Q61586); Phosphatidylglycerophosphatase and protein-tyrosine phosphatase 1 (Ptpmt1, Q66GT5); CDP-diacylglycerol--glycerol-3-phosphate 3-phosphatidyltransferase, mitochondrial (Pgs1, Q8BHF7); Phosphatidate cytidylyltransferase 2 (Cds2, Q99L43); 1-acyl-sn-glycerol-3-phosphate acyltransferase epsilon (Agpat5, Q9D1E8); Cardiolipin synthase (CMP-forming) (Crls1, Q80ZM8); Glycerol-3-phosphate dehydrogenase [NAD(+)], cytoplasmic (Gpd1, P13707)

Metabolites
CDP-DG(18:1(9Z)/18:1(9Z)); CDP-DG(18:1(9Z)/22:5(7Z,10Z,13Z,16Z,19Z)); CL(18:1(9Z)/18:1(9Z)/18:1(9Z)/22:5(7Z,10Z,13Z,16Z,19Z)); Coenzyme A; Cytidine monophosphate; Cytidine triphosphate; Dihydroxyacetone phosphate; Glycerol 3-phosphate; Hydrogen Ion; LPA(18:1(9Z)/0:0); NAD; NADH; Oleoyl-CoA; PA(18:1(9Z)/18:1(9Z)); PG(18:1(9Z)/18:1(9Z)); PGP(18:1(9Z)/18:1(9Z)); Phosphate; Pyrophosphate; Water

Description
Cardiolipin (CL) is an important component of the inner mitochondrial membrane where it constitutes about 20% of the total lipid composition. It is essential for the optimal function of numerous enzymes that are involved in mitochondrial energy metabolism (Wikipedia). Cardiolipin biosynthesis occurs mainly in the mitochondria, but there also exists an alternative synthesis route for CDP-diacylglycerol that takes place in the endoplasmic reticulum. This second route may supplement this pathway. All membrane-localized enzymes are coloured dark green in the image. First, dihydroxyacetone phosphate (or glycerone phosphate) from glycolysis is used by the cytosolic enzyme glycerol-3-phosphate dehydrogenase [NAD(+)] to synthesize sn-glycerol 3-phosphate. Second, the mitochondrial outer membrane enzyme glycerol-3-phosphate acyltransferase esterifies an acyl-group to the sn-1 position of sn-glycerol 3-phosphate to form 1-acyl-sn-glycerol 3-phosphate (lysophosphatidic acid or LPA). Third, the enzyme 1-acyl-sn-glycerol-3-phosphate acyltransferase converts LPA into phosphatidic acid (PA or 1,2-diacyl-sn-glycerol 3-phosphate) by esterifying an acyl-group to the sn-2 position of the glycerol backbone. PA is then transferred to the inner mitochondrial membrane to continue cardiolipin synthesis. Fourth, magnesium-dependent phosphatidate cytidylyltransferase catalyzes the conversion of PA into CDP-diacylglycerol. Fifth, CDP-diacylglycerol--glycerol-3-phosphate 3-phosphatidyltransferase synthesizes phosphatidylglycerophosphate (PGP). Sixth, phosphatidylglycerophosphatase and protein-tyrosine phosphatase dephosphorylates PGP to form phosphatidylglycerol (PG). Last, cardiolipin synthase catalyzes the synthesis of cardiolipin by transferring a phosphatidyl group from a second CDP-diacylglycerol to PG. It requires a divalent metal cation cofactor.